One subsystem of SRR9220446.asm1 (Gibbons-Lab/2021_microbiome_course_data), a genome-scale metabolic model of an organism or community that the file does not name: 38 reactions and 46 genes.
The model file names no subsystems; reactions are grouped by the subsystem or pathway that their identifiers have in BiGG, VMH, KEGG or MetaCyc, so a group may be only a fragment of its pathway.

1. D-alanine-D-alanine dipeptidase, EC 3.4.13.22
   D-Alanyl-D-alanine + H2O → 2 D-Alanine  (cytosol)
   Genes: k141_119_167 or k141_14_6

2. Murein D,D-endopeptidase (murein3px4p) (periplasm)
   H2O + Two disacharide linked murein units, tripeptide crosslinked tetrapeptide (A2pm->D-ala) (middle of chain) → Two linked disacharide tetrapeptide and tripeptide murein units (uncrosslinked, middle of chain)  (periplasm)
   Genes: k141_112_86 or k141_113_78 or k141_119_173 or k141_51_112 or k141_51_314 or k141_64_165 or k141_64_206

3. Murein lytic transglycosylase (murein4p3p) (periplasm)
   Two linked disacharide tetrapeptide and tripeptide murein units (uncrosslinked, middle of chain) → N-Acetyl-D-glucosamine(anhydrous)N-Acetylmuramyl-tripeptide + N-Acetyl-D-glucosamine(anhydrous)N-Acetylmuramyl-tetrapeptide  (periplasm)
   Genes: k141_104_168 or k141_111_183 or k141_111_355 or k141_111_470 or k141_113_296 or k141_22_23 or k141_89_71 or k141_95_5

4. N-Acetyl-D-glucosamine(anhydrous)N-Acetylmuramyl-tripeptide amidase (periplasm)
   N-Acetyl-D-glucosamine(anhydrous)N-Acetylmuramyl-tripeptide + H2O → L-alanine-D-glutamate-meso-2,6-diaminoheptanedioate + N-Acetyl-D-glucosamine(anhydrous)N-Acetylmuramic acid  (periplasm)
   Genes: k141_111_354 or k141_113_160 or k141_122_163 or k141_53_16

5. Tripeptide (LalaDgluMdap) transport via ABC system (periplasm)
   L-alanine-D-glutamate-meso-2,6-diaminoheptanedioate [periplasm] + ATP [cytosol] + H2O [cytosol] → L-alanine-D-glutamate-meso-2,6-diaminoheptanedioate [cytosol] + ADP [cytosol] + H+ [cytosol] + Phosphate [cytosol]
   Genes: k141_64_208 or k141_64_209 or k141_64_210 or k141_64_211 or (k141_64_208 and k141_64_209 and k141_64_210 and k141_64_211) or (k141_22_155 and k141_22_78 and k141_22_79 and k141_22_80 and k141_22_81) or (k141_22_77 and k141_22_78 and k141_22_79 and k141_22_80 and k141_22_81)

6. L-alanyl-gamma-D-glutamyl-meso-diaminopimelate hydrolase
   L-alanine-D-glutamate-meso-2,6-diaminoheptanedioate + H2O → Meso-2,6-Diaminoheptanedioate + L-alanine-D-glutamate  (cytosol)
   Genes: k141_22_151

7. L-alanyl-gamma-glutamate epimerase, EC 5.1.1.20
   L-alanine-D-glutamate ⇌ L-alanine-L-glutamate  (cytosol)
   Genes: k141_22_150

8. L-alanyl-gamma-L-glutamate peptidase, EC 3.4.13.18
   L-alanine-L-glutamate + H2O → L-Alanine + L-Glutamate  (cytosol)
   Genes: k141_104_27 or k141_115_65 or k141_121_12

9. UDP-N-acetylmuramate:L-alanyl-gamma-D-glutamyl-meso-diaminopimelate ligase
   L-alanine-D-glutamate-meso-2,6-diaminoheptanedioate + ATP + UDP-N-acetylmuramate → ADP + H+ + Phosphate + UDP-N-acetylmuramoyl-L-alanyl-D-gamma-glutamyl-meso-2,6-diaminopimelate  (cytosol)
   Genes: k141_100_30

10. GlcNAc-anhMurNAc transport in via proton symport (periplasm)
   N-Acetyl-D-glucosamine(anhydrous)N-Acetylmuramic acid [periplasm] + H+ [periplasm] → N-Acetyl-D-glucosamine(anhydrous)N-Acetylmuramic acid [cytosol] + H+ [cytosol]
   Genes: k141_119_113

11. N-Acetyl-D-glucosamine(anhydrous)N-Acetylmuramyl beta -1,4-N-acetylglucosaminidase
   N-Acetyl-D-glucosamine(anhydrous)N-Acetylmuramic acid + H2O → N-Acetyl-D-glucosamine + 1,6-anhydrous-N-Acetylmuramate  (cytosol)
   Genes: k141_119_146 or k141_89_81

12. N-acetylglucosamine kinase, EC 2.7.1.59
   N-Acetyl-D-glucosamine + ATP → N-Acetyl-D-glucosamine 6-phosphate + ADP + H+  (cytosol)
   Genes: k141_89_93

13. 1,6-anhydrous-N-Acetylmuramate kinase
   1,6-anhydrous-N-Acetylmuramate + ATP + H2O → N-acetylmuramate 6-phosphate + ADP + H+  (cytosol)
   Genes: k141_51_329

14. GlcNAc-anhMurNAc tripeptide transport in via proton symport (periplasm)
   N-Acetyl-D-glucosamine(anhydrous)N-Acetylmuramyl-tripeptide [periplasm] + H+ [periplasm] → N-Acetyl-D-glucosamine(anhydrous)N-Acetylmuramyl-tripeptide [cytosol] + H+ [cytosol]
   Genes: k141_119_113

15. N-Acetyl-D-glucosamine(anhydrous)N-Acetylmuramyl-tripeptide amidase
   N-Acetyl-D-glucosamine(anhydrous)N-Acetylmuramyl-tripeptide + H2O → L-alanine-D-glutamate-meso-2,6-diaminoheptanedioate + N-Acetyl-D-glucosamine(anhydrous)N-Acetylmuramic acid  (cytosol)
   Genes: k141_104_282 or k141_111_354

16. N-Acetyl-D-glucosamine(anhydrous)N-Acetylmuramyl-tripeptide beta -1,4-N-acetylglucosaminidase
   N-Acetyl-D-glucosamine(anhydrous)N-Acetylmuramyl-tripeptide + H2O → N-Acetyl-D-glucosamine + 1,6-anhydrous-N-Acetylmuramyl-tripeptide  (cytosol)
   Genes: k141_119_146 or k141_89_81

17. Anhydrous-N-Acetylmuramyl-tripeptide amidase
   1,6-anhydrous-N-Acetylmuramyl-tripeptide + H2O → L-alanine-D-glutamate-meso-2,6-diaminoheptanedioate + 1,6-anhydrous-N-Acetylmuramate  (cytosol)
   Genes: k141_104_282 or k141_111_354

18. N-Acetyl-D-glucosamine(anhydrous)N-Acetylmuramyl-tetrapeptide amidase (periplasm)
   N-Acetyl-D-glucosamine(anhydrous)N-Acetylmuramyl-tetrapeptide + H2O → L-alanine-D-glutamate-meso-2,6-diaminoheptanedioate-D-alanine + N-Acetyl-D-glucosamine(anhydrous)N-Acetylmuramic acid  (periplasm)
   Genes: k141_111_354 or k141_113_160 or k141_122_163 or k141_53_16

19. Tetrapeptide L,D-carboxypeptidase (periplasm)
   L-alanine-D-glutamate-meso-2,6-diaminoheptanedioate-D-alanine + H2O → L-alanine-D-glutamate-meso-2,6-diaminoheptanedioate + D-Alanine  (periplasm)
   Genes: k141_64_206

20. Tetrapeptide (LalaDgluMdapDala) transport via ABC system (periplasm)
   L-alanine-D-glutamate-meso-2,6-diaminoheptanedioate-D-alanine [periplasm] + ATP [cytosol] + H2O [cytosol] → L-alanine-D-glutamate-meso-2,6-diaminoheptanedioate-D-alanine [cytosol] + ADP [cytosol] + H+ [cytosol] + Phosphate [cytosol]
   Genes: k141_64_208 or k141_64_209 or k141_64_210 or k141_64_211 or (k141_22_78 and k141_22_79 and k141_22_80 and k141_22_81) or (k141_64_208 and k141_64_209 and k141_64_210 and k141_64_211) or (k141_22_77 and k141_22_78 and k141_22_79 and k141_22_80 and k141_22_81)

21. Tetrapeptide L,D-carboxypeptidase
   L-alanine-D-glutamate-meso-2,6-diaminoheptanedioate-D-alanine + H2O → L-alanine-D-glutamate-meso-2,6-diaminoheptanedioate + D-Alanine  (cytosol)
   Genes: k141_22_22

22. UDP-N-acetylmuramate:L-alanyl-gamma-D-glutamyl-meso-diaminopimelate-D-alanine ligase
   L-alanine-D-glutamate-meso-2,6-diaminoheptanedioate-D-alanine + ATP + UDP-N-acetylmuramate → ADP + H+ + Phosphate + UDP-N-acetylmuramoyl-L-alanyl-D-gamma-glutamyl-meso-2,6-diaminopimelate-D-alanine  (cytosol)
   Genes: k141_100_30

23. UDP-N-acetylmuramoyl-L-alanyl-D-gamma-glutamyl-meso-2,6-diaminopimelate-D-alanine L,D-carboxypeptidase
   H2O + UDP-N-acetylmuramoyl-L-alanyl-D-gamma-glutamyl-meso-2,6-diaminopimelate-D-alanine → D-Alanine + UDP-N-acetylmuramoyl-L-alanyl-D-gamma-glutamyl-meso-2,6-diaminopimelate  (cytosol)
   Genes: k141_22_22

24. N-Acetyl-D-glucosamine(anhydrous)N-Acetylmuramyl-tetrapeptide L,D-carboxypeptidase (periplasmic)
   N-Acetyl-D-glucosamine(anhydrous)N-Acetylmuramyl-tetrapeptide + H2O → D-Alanine + N-Acetyl-D-glucosamine(anhydrous)N-Acetylmuramyl-tripeptide  (periplasm)
   Genes: k141_64_206

25. GlcNAc-anhMurNAc tetrapeptide transport in via proton symport (periplasm)
   N-Acetyl-D-glucosamine(anhydrous)N-Acetylmuramyl-tetrapeptide [periplasm] + H+ [periplasm] → N-Acetyl-D-glucosamine(anhydrous)N-Acetylmuramyl-tetrapeptide [cytosol] + H+ [cytosol]
   Genes: k141_119_113

26. N-Acetyl-D-glucosamine(anhydrous)N-Acetylmuramyl-tetrapeptide amidase
   N-Acetyl-D-glucosamine(anhydrous)N-Acetylmuramyl-tetrapeptide + H2O → L-alanine-D-glutamate-meso-2,6-diaminoheptanedioate-D-alanine + N-Acetyl-D-glucosamine(anhydrous)N-Acetylmuramic acid  (cytosol)
   Genes: k141_104_282 or k141_111_354

27. N-Acetyl-D-glucosamine(anhydrous)N-Acetylmuramyl-tetrapeptide L,D-carboxypeptidase
   N-Acetyl-D-glucosamine(anhydrous)N-Acetylmuramyl-tetrapeptide + H2O → D-Alanine + N-Acetyl-D-glucosamine(anhydrous)N-Acetylmuramyl-tripeptide  (cytosol)
   Genes: k141_22_22

28. N-Acetyl-D-glucosamine(anhydrous)N-Acetylmuramyl-tetrapeptide beta -1,4-N-acetylglucosaminidase
   N-Acetyl-D-glucosamine(anhydrous)N-Acetylmuramyl-tetrapeptide + H2O → N-Acetyl-D-glucosamine + 1,6-anhydrous-N-Acetylmuramyl-tetrapeptide  (cytosol)
   Genes: k141_119_146 or k141_89_81

29. Anhydrous-N-Acetylmuramyl-tetrapeptide amidase
   1,6-anhydrous-N-Acetylmuramyl-tetrapeptide + H2O → L-alanine-D-glutamate-meso-2,6-diaminoheptanedioate-D-alanine + 1,6-anhydrous-N-Acetylmuramate  (cytosol)
   Genes: k141_104_282 or k141_111_354

30. Anhydrous-N-Acetylmuramyl-tetrapeptide L,D-carboxypeptidase
   1,6-anhydrous-N-Acetylmuramyl-tetrapeptide + H2O → D-Alanine + 1,6-anhydrous-N-Acetylmuramyl-tripeptide  (cytosol)
   Genes: k141_22_22

31. Murein D,D-endopeptidase (murein5px4p) (periplasm)
   H2O + Two disacharide linked murein units, pentapeptide crosslinked tetrapeptide (A2pm->D-ala) (middle of chain) → Two linked disacharide pentapeptide and tetrapeptide murein units (uncrosslinked, middle of chain)  (periplasm)
   Genes: k141_112_86 or k141_113_78 or k141_119_173 or k141_51_112 or k141_51_314 or k141_64_165 or k141_64_206

32. Murein D,D-endopeptidase (murein4px4px4p) (periplasm)
   H2O + Three disacharide linked murein units (tetrapeptide crosslinked tetrapeptide (A2pm->D-ala) & tetrapeptide corsslinked tetrapeptide (A2pm->D-ala)) (middle of chain) → Three disacharide linked murein units (tetrapeptide crosslinked tetrapeptide (A2pm->D-ala), one uncrosslinked tetrapaptide) (middle of chain)  (periplasm)
   Genes: k141_112_86 or k141_113_78 or k141_119_173 or k141_51_112 or k141_51_314 or k141_64_165 or k141_64_206

33. Murein lytic transglycosylase (murein4px4p4p) (periplasm)
   Three disacharide linked murein units (tetrapeptide crosslinked tetrapeptide (A2pm->D-ala), one uncrosslinked tetrapaptide) (middle of chain) → N-Acetyl-D-glucosamine(anhydrous)N-Acetylmuramyl-tetrapeptide + Two disacharide linked murein units, tetrapeptide corsslinked tetrapeptide (A2pm->D-ala) (middle of chain)  (periplasm)
   Genes: k141_104_168 or k141_111_183 or k141_111_355 or k141_111_470 or k141_113_296 or k141_22_23 or k141_89_71 or k141_95_5

34. Murein D,D-endopeptidase (murein4px4p) (periplasm)
   H2O + Two disacharide linked murein units, tetrapeptide corsslinked tetrapeptide (A2pm->D-ala) (middle of chain) → Two linked disacharide tetrapeptide murein units (uncrosslinked, middle of chain)  (periplasm)
   Genes: k141_112_86 or k141_113_78 or k141_119_173 or k141_51_112 or k141_51_314 or k141_64_165 or k141_64_206

35. Murein lytic transglycosylase (murein4p4p) (periplasm)
   Two linked disacharide tetrapeptide murein units (uncrosslinked, middle of chain) → 2 N-Acetyl-D-glucosamine(anhydrous)N-Acetylmuramyl-tetrapeptide  (periplasm)
   Genes: k141_104_168 or k141_111_183 or k141_111_355 or k141_111_470 or k141_113_296 or k141_22_23 or k141_89_71 or k141_95_5

36. Murein L,D-endopeptidase (murein3px3p) (periplasm)
   H2O + Two disacharide linked murein units, tripeptide crosslinked tripeptide (A2pm->A2pm) (middle of chain) → Two linked disacharide tripeptide murein units (uncrosslinked, middle of chain)  (periplasm)
   Genes: k141_113_228 or k141_113_78 or k141_51_112 or k141_51_205

37. Murein lytic transglycosylase (murein3p3p) (periplasm)
   Two linked disacharide tripeptide murein units (uncrosslinked, middle of chain) → 2 N-Acetyl-D-glucosamine(anhydrous)N-Acetylmuramyl-tripeptide  (periplasm)
   Genes: k141_104_168 or k141_111_183 or k141_111_355 or k141_111_470 or k141_113_296 or k141_22_23 or k141_89_71 or k141_95_5

38. Murein L,D-endopeptidase (murein5px3p) (periplasm)
   H2O + Two disacharide linked murein units, pentapeptide corsslinked tripeptide (A2pm->A2pm) (middle of chain) → Two linked disacharide pentapeptide and tripeptide murein units (uncrosslinked, middle of chain)  (periplasm)
   Genes: k141_113_228 or k141_113_78 or k141_51_112 or k141_51_205

Subsystem: Murein Recycling